One subsystem of 1408268.58 (emmamglass/PATHGENN), a genome-scale metabolic model of Corynebacterium ulcerans FRC58: 7 reactions and 5 genes.
The model file names no subsystems; reactions are grouped by the subsystem or pathway that their identifiers have in BiGG, VMH, KEGG or MetaCyc, so a group may be only a fragment of its pathway.
Identifiers like cun:Cul210932_0688 are KEGG genes, often of other species, which seem to stand in for this genome's matching genes.

reaction | equation | compartment | EC | gene rule | PMID
cis-2-Methyl-5-isopropylhexa-2,5-dienoyl-CoA hydro-lyase | cis-2-Methyl-5-isopropylhexa-2,5-dienoyl-CoA + H2O ⇌ 3-Hydroxy-2,6-dimethyl-5-methylene-heptanoyl-CoA | cytosol | 4.2.1.17 | cun:Cul210932_0688 or cuq:Cul210931_0734 | -
trans-2-Methyl-5-isopropylhexa-2,5-dienoyl-CoA hydro-lyase | trans-2-Methyl-5-isopropylhexa-2,5-dienoyl-CoA + H2O ⇌ 3-Hydroxy-2,6-dimethyl-5-methylene-heptanoyl-CoA | cytosol | 4.2.1.17 | cun:Cul210932_0688 or cuq:Cul210931_0734 | -
4-isopropenyl-7-methyloxepan-2-one lactonohydrolase | (4S,7R)-4-Isopropenyl-7-methyl-2-oxo-oxepanone + H2O → (3S)-6-Hydroxy-3-isopropenyl-heptanoate + H+ | cytosol | 3.1.1.83 | lmoi:VV02_08280 | -
limonene,NADPH:oxygen oxidoreductase | (+)-Limonene + NADPH + O2 + H+ → Limonene oxide + H2O + NADP | cytosol | 1.14.13.107 | psee:FRP1_26290 or sphb:EP837_02941 | -
(S)-limonene,NADH:oxygen oxidoreductase | Limonene + NADH + O2 + H+ → (4S)-Limonene-1,2-epoxide + H2O + NAD | cytosol | 1.14.13.107 | psee:FRP1_26290 or sphb:EP837_02941 | -
Limonene 1,2-Monooxygenase | NADH + O2 + H+ + (+)-Limonene → H2O + NAD + Limonene oxide | cytosol | 1.14.13.107 | psee:FRP1_26290 or sphb:EP837_02941 | -
(S)-limonene,NADPH:oxygen oxidoreductase | NADPH + O2 + H+ + Limonene → H2O + NADP + (4S)-Limonene-1,2-epoxide | cytosol | 1.14.13.107 | psee:FRP1_26290 or sphb:EP837_02941 | -

Genes: cun:Cul210932_0688, cuq:Cul210931_0734, lmoi:VV02_08280, psee:FRP1_26290, sphb:EP837_02941

Subsystem: Limonene and pinene degradation